C5-Branched dibasic acid metabolism in Burkholderia cepacia GG4
Subsystem of Path2Models BMID000000142281, a genome-scale metabolic model of Burkholderia cepacia GG4. It holds 5 reactions and 10 genes.
The model assigns no subsystems; reactions are grouped by the KEGG pathway of their KEGG reaction, so a group may be only a fragment of its pathway. Arrows are two-way because the pipeline did not curate directions.

1. R03898 (MNXR15483_i), EC 4.2.1.35
   H2O + citraconate(2-) ⇌ D-erythro-3-methylmalate(2-)  (intracellular)
   Genes: GEM_4809 or GEM_4810

2. (2R,3S)-3-methylmalate:NAD+ oxidoreductase (MNXR14719_i), EC 1.1.1.85, 1.1.1.n5
   NADH(2-) + CO(2) + 2-oxobutanoate ⇌ D-erythro-3-methylmalate(2-) + NAD(+)  (intracellular)
   Genes: GEM_4808

3. (R)-2-Methylmalate hydro-lyase (MNXR7636_i), EC 4.2.1.35
   H2O + citraconate(2-) ⇌ D-citramalate(2-)  (intracellular)
   Genes: GEM_4809 or GEM_4810

4. pyruvate:pyruvate acetaldehydetransferase (decarboxylating) (MNXR392_i), EC 2.2.1.6, 4.1.3.18
   H(+) + 2 pyruvate ⇌ CO(2) + 2-acetyllactate  (intracellular)
   Genes: GEM_0130 or GEM_1146 or GEM_1147 or GEM_4556 or GEM_4983

5. Itaconate:CoA ligase (ADP-forming) (MNXR3139_i), EC 6.2.1.5
   CoA + itaconate(2-) + ATP ⇌ itaconyl-CoA(5-) + ADP + phosphate  (intracellular)
   Genes: GEM_0788 or GEM_0789